Ubiquinone and other terpenoid-quinone biosynthesis in Bifidobacterium bifidum NCIMB 41171
Subsystem of AGORA2 Bifidobacterium bifidum NCIMB 41171, a genome-scale metabolic model of Bifidobacterium bifidum NCIMB 41171, version 2.01. It holds 3 reactions and 2 genes.

1. 1,4-dihydroxy-2-naphthoate octaprenyltransferase (EC 2.5.1.74) (DHNAOPT)
   1,4-Dihydroxy-2-naphthoate + Phytyl diphosphate ⇌ Carbon dioxide + Demethylphylloquinone + proton + Diphosphate  (cytosol)
   Genes: 398513.5.peg.1583
   MetaNetX MNXR74896

2. 1,4-dihydroxy-2-naphthoate octaprenyltransferase (DHNAOT)
   1,4-Dihydroxy-2-naphthoate + all-trans-Octaprenyl diphosphate → 2-Demethylmenaquinone 8 + Carbon dioxide + proton + Diphosphate  (cytosol)
   Genes: 398513.5.1583.peg

3. 1,4-dihydroxy-2-naphthoate octaprenyltransferase (DHNAOT4), EC 2.5.1.74
   1,4-Dihydroxy-2-naphthoate + proton + all-trans-Octaprenyl diphosphate → 2-Demethylmenaquinol 8 + Carbon dioxide + Diphosphate  (cytosol)
   Genes: 398513.5.peg.1583
   MetaNetX MNXR55224